Metabolic pathways - Macaca nemestrina (pig-tailed macaque) (part 14 of 15)
KEGG pathway mni01100
Organism: Macaca nemestrina (pig-tailed macaque) (Eukaryotes > Animals > Mammals > Primates)
The steps and any description are KEGG's general ones. This genome's genes are matched to them by orthology.

Further reactions
  Protein N6-methyl-L-lysine <=> Protein N6,N6-dimethyl-L-lysine. S-Adenosyl-L-methionine + Protein N6-methyl-L-lysine <=> S-Adenosyl-L-homocysteine + Protein N6,N6-dimethyl-L-lysine (R04866, EC 2.1.1.354, 2.1.1.355, 2.1.1.356, 2.1.1.357, 2.1.1.359, 2.1.1.360, 2.1.1.362, 2.1.1.370, 2.1.1.371, 2.1.1.60). Catalysed by [histone H3]-lysine4 N-trimethyltransferase ASH1L: ASH1L; [histone H3]-lysine4 N-trimethyltransferase MLL1: KMT2A; [histone H3]-lysine4 N-trimethyltransferase MLL2: KMT2D; [histone H3]-lysine4 N-trimethyltransferase MLL3: KMT2C; [histone H3]-lysine4 N-trimethyltransferase MLL5: KMT2E; [histone H3]-lysine9 N-trimethyltransferase SUV39H: SUV39H2, SUV39H1; [histone H3]-lysine9 N-trimethyltransferase EHMT: EHMT1, EHMT2; [histone H3]-lysine4 N-trimethyltransferase SETD1: SETD1A, SETD1B; [histone H3]-lysine36 N-trimethyltransferase: SETD2; [histone H3]-lysine36 N-dimethyltransferase NSD2: NSD2; [histone H3]-lysine4 N-dimethyltransferase / [histone H3]-lysine27 N-dimethyltransferase: NSD3; [histone H3]-lysine4/36 N-trimethyltransferase SMYD: SMYD3, SMYD2, SMYD1; [histone H3]-lysine79 N-trimethyltransferase: DOT1L; [histone H4]-N-methyl-L-lysine20 N-methyltransferase: KMT5B (105469702), KMT5C (105488178); [histone H3]-lysine27 N-trimethyltransferase EZH2: EZH2; [histone H3]-lysine9 N-trimethyltransferase PRDM2: PRDM2; [histone H3]-lysine36 N-dimethyltransferase SETMAR: 105477615; [histone H3]-lysine4 N-trimethyltransferase MLL4: KMT2B; [histone H3]-lysine36 N-dimethyltransferase NSD1: NSD1; [histone H3]-lysine27 N-trimethyltransferase EZH1: EZH1; [histone H3]-lysine9 N-trimethyltransferase SETDB2: SETDB2; calmodulin-lysine N-methyltransferase: CAMKMT; [histone H3]-lysine4 N-trimethyltransferase PRDM7/9: PRDM9.
  Protein N6,N6-dimethyl-L-lysine <=> Protein N6,N6,N6-trimethyl-L-lysine. S-Adenosyl-L-methionine + Protein N6,N6-dimethyl-L-lysine <=> S-Adenosyl-L-homocysteine + Protein N6,N6,N6-trimethyl-L-lysine (R04867, EC 2.1.1.354, 2.1.1.355, 2.1.1.356, 2.1.1.359, 2.1.1.360, 2.1.1.366, 2.1.1.60). Catalysed by [histone H3]-lysine4 N-trimethyltransferase ASH1L: ASH1L; [histone H3]-lysine4 N-trimethyltransferase MLL1: KMT2A; [histone H3]-lysine4 N-trimethyltransferase MLL2: KMT2D; [histone H3]-lysine4 N-trimethyltransferase MLL3: KMT2C; [histone H3]-lysine4 N-trimethyltransferase MLL5: KMT2E; [histone H3]-lysine9 N-trimethyltransferase SUV39H: SUV39H2, SUV39H1; [histone H3]-lysine9 N-trimethyltransferase EHMT: EHMT1, EHMT2; [histone H3]-N6,N6-dimethyl-lysine9 N-methyltransferase: SETDB1 (105497821); [histone H3]-lysine4 N-trimethyltransferase SETD1: SETD1A, SETD1B; [histone H3]-lysine36 N-trimethyltransferase: SETD2; [histone H3]-lysine36 N-dimethyltransferase NSD2: NSD2; [histone H3]-lysine4 N-dimethyltransferase / [histone H3]-lysine27 N-dimethyltransferase: NSD3; [histone H3]-lysine4/36 N-trimethyltransferase SMYD: SMYD3, SMYD2, SMYD1; [histone H3]-lysine79 N-trimethyltransferase: DOT1L; [histone H3]-lysine27 N-trimethyltransferase EZH2: EZH2; [histone H3]-lysine9 N-trimethyltransferase PRDM2: PRDM2; [histone H3]-lysine4 N-trimethyltransferase MLL4: KMT2B; [histone H3]-lysine36 N-dimethyltransferase NSD1: NSD1; [histone H3]-lysine27 N-trimethyltransferase EZH1: EZH1; [histone H3]-lysine9 N-trimethyltransferase SETDB2: SETDB2; calmodulin-lysine N-methyltransferase: CAMKMT; [histone H3]-lysine4 N-trimethyltransferase PRDM7/9: PRDM9.
  Glutaminyl-tRNA <=> L-Glutamyl-tRNA(Gln). Glutaminyl-tRNA + L-Glutamate + Orthophosphate + ADP <=> L-Glutamyl-tRNA(Gln) + L-Glutamine + ATP + H2O (R03905, EC 6.3.5.7). Catalysed by aspartyl-tRNA(Asn)/glutamyl-tRNA(Gln) amidotransferase subunit A: QRSL1 (105478773); aspartyl-tRNA(Asn)/glutamyl-tRNA(Gln) amidotransferase subunit B: GATB (105463473); aspartyl-tRNA(Asn)/glutamyl-tRNA(Gln) amidotransferase subunit C: GATC (105494732).
  Chondroitin <=> Dermatan (R04104, EC 5.1.3.19). Catalysed by chondroitin-glucuronate 5-epimerase: DSE (105465466), DSEL (105476964).
  3-Hydroxyisovaleryl-CoA <=> 3-Methylcrotonyl-CoA. 3-Hydroxyisovaleryl-CoA <=> 3-Methylcrotonyl-CoA + H2O (R04137, EC 4.2.1.17). Catalysed by enoyl-CoA hydratase: ECHS1; enoyl-CoA hydratase / 3-hydroxyacyl-CoA dehydrogenase / 3,2-trans-enoyl-CoA isomerase: EHHADH; enoyl-CoA hydratase / long-chain 3-hydroxyacyl-CoA dehydrogenase: HADHA.
  2-Acyl-1-alkyl-sn-glycero-3-phosphate <=> 1-Alkyl-2-acylglycerol. 2-Acyl-1-alkyl-sn-glycero-3-phosphate + H2O <=> 1-Alkyl-2-acylglycerol + Orthophosphate (R04162, EC 3.1.3.4). Catalysed by phospholipid phosphatase: PLPP2, PLPP3, PLPP1.
  Globoside <=> alpha-D-Galactosyl-(1->4)-beta-D-galactosyl-(1->4)-beta-D-glucosyl-(1<->1)-ceramide. alpha-D-Galactosyl-(1->4)-beta-D-galactosyl-(1->4)-beta-D-glucosyl-(1<->1)-ceramide + N-Acetyl-D-galactosamine <=> Globoside + H2O (R04184, EC 3.2.1.52). Catalysed by hexosaminidase: HEXB, HEXA.
  alpha-D-Galactosyl-(1->4)-beta-D-galactosyl-(1->4)-beta-D-glucosyl-(1<->1)-ceramide <=> Lactosylceramide. alpha-D-Galactosyl-(1->4)-beta-D-galactosyl-(1->4)-beta-D-glucosyl-(1<->1)-ceramide + H2O <=> D-Galactose + Lactosylceramide (R03618, EC 3.2.1.22). Catalysed by alpha-galactosidase: GLA.
  (2S,3S)-3-Hydroxy-2-methylbutanoyl-CoA <=> 2-Methylacetoacetyl-CoA. (2S,3S)-3-Hydroxy-2-methylbutanoyl-CoA + NAD+ <=> 2-Methylacetoacetyl-CoA + NADH + H+ (R04203, EC 1.1.1.178, 1.1.1.35). Catalysed by 3-hydroxyacyl-CoA dehydrogenase: HADH; enoyl-CoA hydratase / 3-hydroxyacyl-CoA dehydrogenase / 3,2-trans-enoyl-CoA isomerase: EHHADH; 3-hydroxyacyl-CoA dehydrogenase / 3-hydroxy-2-methylbutyryl-CoA dehydrogenase: HSD17B10 (105493784).
  (2S,3S)-3-Hydroxy-2-methylbutanoyl-CoA <=> 2-Methylbut-2-enoyl-CoA. (2S,3S)-3-Hydroxy-2-methylbutanoyl-CoA <=> 2-Methylbut-2-enoyl-CoA + H2O (R04204, EC 4.2.1.17). Catalysed by enoyl-CoA hydratase: ECHS1; enoyl-CoA hydratase / 3-hydroxyacyl-CoA dehydrogenase / 3,2-trans-enoyl-CoA isomerase: EHHADH; enoyl-CoA hydratase / long-chain 3-hydroxyacyl-CoA dehydrogenase: HADHA.
  2-Methylbut-2-enoyl-CoA <=> (S)-2-Methylbutanoyl-CoA. (S)-2-Methylbutanoyl-CoA + Acceptor <=> 2-Methylbut-2-enoyl-CoA + Reduced acceptor (R03172, EC 1.3.8.1, 1.3.8.5, 1.3.8.7). Catalysed by butyryl-CoA dehydrogenase: ACADS; acyl-CoA dehydrogenase: ACADM; short-chain 2-methylacyl-CoA dehydrogenase: ACADSB.
  2-Aminoethylphosphonate <=> CMP-2-aminoethylphosphonate. CTP + 2-Aminoethylphosphonate <=> Diphosphate + CMP-2-aminoethylphosphonate (R04247, EC 2.7.7.14). Catalysed by ethanolamine-phosphate cytidylyltransferase: PCYT2.
  CMP-2-aminoethylphosphonate <=> Diacylglyceryl-2-aminoethylphosphonate. CMP-2-aminoethylphosphonate + 1,2-Diacyl-sn-glycerol <=> CMP + Diacylglyceryl-2-aminoethylphosphonate (R04920, EC 2.7.8.1). Catalysed by ethanolaminephosphotransferase: SELENOI; choline/ethanolamine phosphotransferase: CEPT1.
  trans-3-Hydroxy-L-proline <=> 1-Pyrroline-2-carboxylate. trans-3-Hydroxy-L-proline <=> 1-Pyrroline-2-carboxylate + H2O (R04374, EC 4.2.1.77). Catalysed by trans-L-3-hydroxyproline dehydratase: L3HYPDH (105473638).
  1-(1-Alkenyl)-sn-glycero-3-phosphoethanolamine <=> O-1-Alk-1-enyl-2-acyl-sn-glycero-3-phosphoethanolamine. Acyl-CoA + 1-(1-Alkenyl)-sn-glycero-3-phosphoethanolamine <=> CoA + O-1-Alk-1-enyl-2-acyl-sn-glycero-3-phosphoethanolamine (R04413, EC 2.3.1.121). Catalysed by lysophospholipid acyltransferase: LPCAT4.
  O-1-Alk-1-enyl-2-acyl-sn-glycero-3-phosphoethanolamine <=> 1-Alkyl-2-acylglycerophosphoethanolamine. 1-Alkyl-2-acylglycerophosphoethanolamine + 2 Ferrocytochrome b5 + Oxygen + 2 H+ <=> O-1-Alk-1-enyl-2-acyl-sn-glycero-3-phosphoethanolamine + 2 Ferricytochrome b5 + 2 H2O (R04571, EC 1.14.19.77). Catalysed by plasmanylethanolamine desaturase: PEDS1 (105470687).
  O-1-Alk-1-enyl-2-acyl-sn-glycero-3-phosphoethanolamine <=> 1-Alkenyl-2-acylglycerol. O-1-Alk-1-enyl-2-acyl-sn-glycero-3-phosphoethanolamine + CMP <=> 1-Alkenyl-2-acylglycerol + CDP-ethanolamine (R07384, EC 2.7.8.1). Catalysed by ethanolaminephosphotransferase: SELENOI; choline/ethanolamine phosphotransferase: CEPT1.
  O-1-Alk-1-enyl-2-acyl-sn-glycero-3-phosphoethanolamine <=> 2-Acyl-1-(1-alkenyl)-sn-glycero-3-phosphate. O-1-Alk-1-enyl-2-acyl-sn-glycero-3-phosphoethanolamine + H2O <=> 2-Acyl-1-(1-alkenyl)-sn-glycero-3-phosphate + Ethanolamine (R07385, EC 3.1.4.4). Catalysed by phospholipase D1/2: PLD1, PLD2; phospholipase D3/4: PLD4, PLD3.
  Phosphatidylinositol-3,4,5-trisphosphate <=> 1-Phosphatidyl-D-myo-inositol 4,5-bisphosphate. Phosphatidylinositol-3,4,5-trisphosphate + H2O <=> 1-Phosphatidyl-D-myo-inositol 4,5-bisphosphate + Orthophosphate (R04513, EC 3.1.3.67). Catalysed by phosphatidylinositol-3,4,5-trisphosphate 3-phosphatase and dual-specificity protein phosphatase PTEN: PTEN.
  Phosphatidylinositol-3,4,5-trisphosphate <=> 1-Phosphatidyl-D-myo-inositol 4,5-bisphosphate. ATP + 1-Phosphatidyl-D-myo-inositol 4,5-bisphosphate <=> ADP + Phosphatidylinositol-3,4,5-trisphosphate (R04545, EC 2.7.1.153). Catalysed by phosphatidylinositol-4,5-bisphosphate 3-kinase catalytic subunit alpha/beta/delta: PIK3CB (105469947), PIK3CD (105478978), PIK3CA (105489973); phosphatidylinositol-4,5-bisphosphate 3-kinase catalytic subunit gamma: PIK3CG (105475319).
  D-Galactosyl-N-acetyl-D-galactosaminyl-(N-acetylneuraminyl)-D-galactosyl-D-glucosylceramide <=> N-Acetyl-D-galactosaminyl-(N-acetylneuraminyl)-D-galactosyl-D-glucosylceramide. D-Galactosyl-N-acetyl-D-galactosaminyl-(N-acetylneuraminyl)-D-galactosyl-D-glucosylceramide + H2O <=> N-Acetyl-D-galactosaminyl-(N-acetylneuraminyl)-D-galactosyl-D-glucosylceramide + D-Galactose (R04633, EC 3.2.1.23). Catalysed by beta-galactosidase: GLB1.
  N-Acetyl-D-galactosaminyl-(N-acetylneuraminyl)-D-galactosyl-D-glucosylceramide <=> GM3. N-Acetyl-D-galactosaminyl-(N-acetylneuraminyl)-D-galactosyl-D-glucosylceramide + H2O <=> GM3 + N-Acetyl-D-galactosamine (R04586, EC 3.2.1.52). Catalysed by hexosaminidase: HEXB, HEXA.
  GM3 <=> Lactosylceramide. Lactosylceramide + N-Acetylneuraminate <=> GM3 + H2O (R03491, EC 3.2.1.18). Catalysed by sialidase-1: NEU1; sialidase-2/3/4: NEU3, NEU4, NEU2.
  Tetrahydrocortisone <=> 17alpha,21-Dihydroxy-5beta-pregnane-3,11,20-trione. Tetrahydrocortisone + NAD+ <=> 17alpha,21-Dihydroxy-5beta-pregnane-3,11,20-trione + NADH + H+ (R04829, EC 1.1.1.50). Catalysed by 3alpha-hydroxysteroid 3-dehydrogenase / chlordecone reductase: 105490779.
  17alpha,21-Dihydroxy-5beta-pregnane-3,11,20-trione <=> Cortisone. 17alpha,21-Dihydroxy-5beta-pregnane-3,11,20-trione + NADP+ <=> Cortisone + NADPH + H+ (R02893, EC 1.3.1.3). Catalysed by 3-oxo-5-beta-steroid 4-dehydrogenase: AKR1D1.
  Tetrahydrocortisone <=> 17alpha,21-Dihydroxy-5beta-pregnane-3,11,20-trione. Tetrahydrocortisone + NADP+ <=> 17alpha,21-Dihydroxy-5beta-pregnane-3,11,20-trione + NADPH + H+ (R04830, EC 1.1.1.50). Catalysed by 3alpha-hydroxysteroid 3-dehydrogenase / chlordecone reductase: 105490779.
  Urocortisol <=> Dihydrocortisol. Urocortisol + NAD+ <=> Dihydrocortisol + NADH + H+ (R04832, EC 1.1.1.50). Catalysed by 3alpha-hydroxysteroid 3-dehydrogenase / chlordecone reductase: 105490779.
  Dihydrocortisol <=> Cortisol. Dihydrocortisol + NADP+ <=> Cortisol + NADPH + H+ (R02841, EC 1.3.1.3). Catalysed by 3-oxo-5-beta-steroid 4-dehydrogenase: AKR1D1.
  Urocortisol <=> Dihydrocortisol. Urocortisol + NADP+ <=> Dihydrocortisol + NADPH + H+ (R04833, EC 1.1.1.50). Catalysed by 3alpha-hydroxysteroid 3-dehydrogenase / chlordecone reductase: 105490779.
  21-Deoxycortisol <=> 11beta-Hydroxyprogesterone. 21-Deoxycortisol + [Oxidized NADPH---hemoprotein reductase] + H2O <=> 11beta-Hydroxyprogesterone + [Reduced NADPH---hemoprotein reductase] + Oxygen (R04852, EC 1.14.14.19). Catalysed by steroid 17alpha-monooxygenase / 17alpha-hydroxyprogesterone deacetylase: CYP17A1.
  5-Hydroxyindoleacetaldehyde <=> 5-Hydroxyindoleacetate. 5-Hydroxyindoleacetaldehyde + NAD+ + H2O <=> 5-Hydroxyindoleacetate + H+ + NADH (R04903, EC 1.2.1.3). Catalysed by aldehyde dehydrogenase (NAD+): ALDH1B1, ALDH3A2, ALDH2; aldehyde dehydrogenase family 9 member A1: ALDH9A1; aldehyde dehydrogenase family 7 member A1: ALDH7A1, 105468632.
  5-Hydroxyindoleacetaldehyde <=> 5-Hydroxyindoleacetate. 5-Hydroxyindoleacetaldehyde + Oxygen + H2O <=> 5-Hydroxyindoleacetate + Hydrogen peroxide (R04904, EC 1.2.3.1). Catalysed by aldehyde oxidase: 105468120, 105468125, 105468286.
  5-Hydroxykynurenamine <=> 4,6-Dihydroxyquinoline. 5-Hydroxykynurenamine + H2O + Oxygen <=> 4,6-Dihydroxyquinoline + Ammonia + Hydrogen peroxide + H2O (R04908, EC 1.4.3.4). Catalysed by monoamine oxidase: MAOA, MAOB.
  5-Hydroxykynurenamine <=> 5-Hydroxykynurenine. 5-Hydroxykynurenamine + CO2 <=> 5-Hydroxykynurenine (R04909, EC 4.1.1.28). Catalysed by aromatic-L-amino-acid/L-tryptophan decarboxylase: DDC.
  Se-Methyl-L-selenocysteine <=> Methaneselenol. Se-Methyl-L-selenocysteine + H2O <=> Pyruvate + Ammonia + Methaneselenol (R09366, EC 4.4.1.1, 4.4.1.13). Catalysed by kynurenine---oxoglutarate transaminase / cysteine-S-conjugate beta-lyase / glutamine---phenylpyruvate transaminase: KYAT1, KYAT3; cystathionine gamma-lyase: CTH.
  L-Selenocystathionine <=> Selenohomocysteine. L-Selenocystathionine + H2O <=> Selenohomocysteine + Ammonia + Pyruvate (R04941, EC 4.4.1.13). Catalysed by kynurenine---oxoglutarate transaminase / cysteine-S-conjugate beta-lyase / glutamine---phenylpyruvate transaminase: KYAT1, KYAT3.
  Selenohomocysteine <=> L-Selenomethionine. Selenohomocysteine + 5-Methyltetrahydropteroyltri-L-glutamate <=> L-Selenomethionine + Tetrahydropteroyltri-L-glutamate (R09365, EC 2.1.1.13). Catalysed by 5-methyltetrahydrofolate--homocysteine methyltransferase: MTR.
  L-Selenomethionine <=> Methaneselenol. L-Selenomethionine + H2O <=> Methaneselenol + Ammonia + 2-Oxobutanoate (R04770, EC 4.4.1.1). Catalysed by cystathionine gamma-lyase: CTH.
  L-Selenomethionine <=> Selenomethionyl-tRNA(Met). ATP + L-Selenomethionine + tRNA(Met) <=> AMP + Diphosphate + Selenomethionyl-tRNA(Met) (R04773, EC 6.1.1.10). Catalysed by methionyl-tRNA synthetase: MARS2 (105468144), MARS1 (105474104).
  D-Urobilinogen <=> Bilirubin beta-diglucuronide. Bilirubin beta-diglucuronide + 2 H2O + 3 Reduced acceptor <=> D-Urobilinogen + 2 D-Glucuronate + 3 Acceptor (R04979, EC 3.2.1.31). Catalysed by beta-glucuronidase: 105466315.
  GA1 <=> GA2. GA1 + H2O <=> GA2 + D-Galactose (R05112, EC 3.2.1.23). Catalysed by beta-galactosidase: GLB1.
  GA2 <=> Lactosylceramide. GA2 + H2O <=> Lactosylceramide + N-Acetyl-D-galactosamine (R03492, EC 3.2.1.52). Catalysed by hexosaminidase: HEXB, HEXA.
  trans-3-Chloroacrylic acid <=> trans-3-Chloroallyl aldehyde. trans-3-Chloroallyl aldehyde + H2O <=> trans-3-Chloroacrylic acid + 2 H+ (R05237, EC 1.2.1.3). Catalysed by aldehyde dehydrogenase (NAD+): ALDH1B1, ALDH3A2, ALDH2.
  trans-3-Chloroallyl aldehyde <=> trans-3-Chloro-2-propene-1-ol. trans-3-Chloro-2-propene-1-ol + NAD+ <=> trans-3-Chloroallyl aldehyde + NADH + H+ (R05233, EC 1.1.1.1). Catalysed by S-(hydroxymethyl)glutathione dehydrogenase / alcohol dehydrogenase: 105477045, ADH5.
  cis-3-Chloroacrylic acid <=> cis-3-Chloroallyl aldehyde. cis-3-Chloroallyl aldehyde + H2O <=> cis-3-Chloroacrylic acid + 2 H+ (R05238, EC 1.2.1.3). Catalysed by aldehyde dehydrogenase (NAD+): ALDH1B1, ALDH3A2, ALDH2.
  cis-3-Chloroallyl aldehyde <=> cis-3-Chloro-2-propene-1-ol. cis-3-Chloro-2-propene-1-ol + NAD+ <=> cis-3-Chloroallyl aldehyde + NADH + H+ (R05234, EC 1.1.1.1). Catalysed by S-(hydroxymethyl)glutathione dehydrogenase / alcohol dehydrogenase: 105477045, ADH5.
  Chloroacetic acid <=> Chloroacetaldehyde. Chloroacetaldehyde + NAD+ + H2O <=> Chloroacetic acid + NADH + H+ (R05286, EC 1.2.1.3). Catalysed by aldehyde dehydrogenase (NAD+): ALDH1B1, ALDH3A2, ALDH2.
  cis-2-Chloro-4-carboxymethylenebut-2-en-1,4-olide <=> 2-Chloromaleylacetate. cis-2-Chloro-4-carboxymethylenebut-2-en-1,4-olide + H2O <=> 2-Chloromaleylacetate (R05511, EC 3.1.1.45). Catalysed by carboxymethylenebutenolidase: CMBL.
  Reduced riboflavin <=> Riboflavin. Reduced riboflavin + NADP+ <=> Riboflavin + NADPH + H+ (R05707, EC 1.5.1.30). Catalysed by biliverdin reductase / flavin reductase: BLVRB.
  1-Phosphatidyl-1D-myo-inositol 3,5-bisphosphate <=> 1-Phosphatidyl-1D-myo-inositol 3-phosphate. ATP + 1-Phosphatidyl-1D-myo-inositol 3-phosphate <=> ADP + 1-Phosphatidyl-1D-myo-inositol 3,5-bisphosphate (R05802, EC 2.7.1.150). Catalysed by 1-phosphatidylinositol-3-phosphate 5-kinase: PIKFYVE (105467990).
  Sialyl-Tn antigen <=> Tn antigen. CMP-N-acetylneuraminate + Tn antigen <=> CMP + Sialyl-Tn antigen (R05911, EC 2.4.3.3). Catalysed by alpha-N-acetylgalactosaminide alpha-2,6-sialyltransferase (sialyltransferase 7A): ST6GALNAC1.
  GT1aalpha <=> GD1a. CMP-N-acetylneuraminate + GD1a <=> CMP + GT1aalpha (R05945). Catalysed by N-acetylgalactosaminide alpha-2,6-sialyltransferase (sialyltransferase 7F): ST6GALNAC6 (105463964).
  GQ1balpha <=> GT1b. CMP-N-acetylneuraminate + GT1b <=> CMP + GQ1balpha (R05951). Catalysed by N-acetylgalactosaminide alpha-2,6-sialyltransferase (sialyltransferase 7F): ST6GALNAC6.
  GD1a <=> GM1b. CMP-N-acetylneuraminate + GM1b <=> CMP + GD1a (R05959, EC 2.4.3.7). Catalysed by N-acetylgalactosaminide alpha-2,6-sialyltransferase (sialyltransferase 7C): ST6GALNAC3; N-acetylgalactosaminide alpha-2,6-sialyltransferase (sialyltransferase 7D): ST6GALNAC4; N-acetylgalactosaminide alpha-2,6-sialyltransferase (sialyltransferase 7E): ST6GALNAC5 (105482674); N-acetylgalactosaminide alpha-2,6-sialyltransferase (sialyltransferase 7F): ST6GALNAC6.
  Forssman antigen <=> Globoside. UDP-N-acetyl-D-galactosamine + Globoside <=> UDP + Forssman antigen (R05965, EC 2.4.1.88). Catalysed by globoside alpha-N-acetylgalactosaminyltransferase: GBGT1.
  Forssman antigen <=> Globoside. H2O + Forssman antigen <=> N-Acetyl-D-galactosamine + Globoside (R05966, EC 3.2.1.49). Catalysed by alpha-N-acetylgalactosaminidase: NAGA (105464355).
  Globo-H <=> Galactosylgloboside. GDP-L-fucose + Galactosylgloboside <=> GDP + Globo-H (R05968, EC 2.4.1.69). Catalysed by galactoside 2-L-fucosyltransferase 1/2: 105478651, FUT2, FUT1.
  Sialyl-3-paragloboside <=> IV3NeuAc,III3Fuc-nLc4Cer. GDP-L-fucose + Sialyl-3-paragloboside <=> GDP + IV3NeuAc,III3Fuc-nLc4Cer (R06075, EC 2.4.1.65, 2.4.1.-). Catalysed by galactoside 3(4)-fucosyltransferase 3: 105484878, 105487104; galactoside alpha-1,3-fucosyltransferase 4: FUT4; galactoside alpha-1,3-fucosyltransferase 5: 105484872; galactoside alpha-1,3-fucosyltransferase 7: FUT7 (105471960).
  Fuc-Lc4Cer <=> Lc4Cer. GDP-L-fucose + Lc4Cer <=> GDP + Fuc-Lc4Cer (R06155, EC 2.4.1.65). Catalysed by galactoside 3(4)-fucosyltransferase 3: 105484878, 105487104.
  Type IA glycolipid <=> ALeb glycolipid. GDP-L-fucose + Type IA glycolipid <=> GDP + ALeb glycolipid (R06162, EC 2.4.1.65). Catalysed by galactoside 3(4)-fucosyltransferase 3: 105484878, 105487104.
  Type IA glycolipid <=> IV2Fuc-Lc4Cer. UDP-N-acetyl-D-galactosamine + IV2Fuc-Lc4Cer <=> UDP + Type IA glycolipid (R06167, EC 2.4.1.40). Catalysed by histo-blood group ABO system transferase: ABO.
  Type II A antigen <=> IV2Fuc-nLc4Cer. UDP-N-acetyl-D-galactosamine + IV2Fuc-nLc4Cer <=> UDP + Type II A antigen (R06187, EC 2.4.1.40). Catalysed by histo-blood group ABO system transferase: ABO.
  Gal-TypeIIA glycolipid <=> Type IIIH glycolipid. GDP-L-fucose + Gal-TypeIIA glycolipid <=> GDP + Type IIIH glycolipid (R06031, EC 2.4.1.69). Catalysed by galactoside 2-L-fucosyltransferase 1/2: 105478651, FUT2, FUT1.
  Type IIIH glycolipid <=> Type IIIA glycolipid. UDP-N-acetyl-D-galactosamine + Type IIIH glycolipid <=> UDP + Type IIIA glycolipid (R06197, EC 2.4.1.40). Catalysed by histo-blood group ABO system transferase: ABO.
  20-HETE <=> Arachidonate. Arachidonate + [Reduced NADPH---hemoprotein reductase] + Oxygen <=> 20-HETE + [Oxidized NADPH---hemoprotein reductase] + H2O (R07041, EC 1.14.14.80). Catalysed by long-chain fatty acid omega-monooxygenase: CYP2U1 (105486293); long-chain fatty acid omega-monooxygenase: 105494979; phylloquinone omega-hydroxylase / docosahexaenoic acid omega-hydroxylase / leukotriene-B4 20-monooxygenase: CYP4F2 (105494188), CYP4F3 (105494717).
  11H-14,15-EETA <=> 15(S)-HPETE. 15(S)-HPETE <=> 11H-14,15-EETA (R07043, EC 1.14.14.1). Catalysed by cytochrome P450 family 2 subfamily C: 105470210; cytochrome P450 family 2 subfamily J: CYP2J2; cytochrome P450 family 2 subfamily C8: CYP2C93, CYP2C8, 105481168.
  15(S)-HPETE <=> Arachidonate. Arachidonate + Oxygen <=> 15(S)-HPETE (R01593, EC 1.13.11.33). Catalysed by arachidonate 15-lipoxygenase: ALOX15, 105473037; arachidonate 15-lipoxygenase (second type) / 8-lipoxygenase (S-type): ALOX15B.
  15(S)-HPETE <=> (15S)-15-Hydroxy-5,8,11-cis-13-trans-eicosatetraenoate. 2 Glutathione + 15(S)-HPETE <=> Glutathione disulfide + (15S)-15-Hydroxy-5,8,11-cis-13-trans-eicosatetraenoate + H2O (R07035, EC 1.11.1.12). Catalysed by phospholipid-hydroperoxide glutathione peroxidase: GPX4.
  15(S)-HPETE <=> 15H-11,12-EETA (R07042, EC 1.14.14.1). Catalysed by cytochrome P450 family 2 subfamily C: 105470210; cytochrome P450 family 2 subfamily J: CYP2J2; cytochrome P450 family 2 subfamily C8: CYP2C93, CYP2C8, 105481168.
  15H-11,12-EETA <=> 11,12,15-THETA. 15H-11,12-EETA + H2O <=> 11,12,15-THETA (R07044, EC 1.14.14.1). Catalysed by cytochrome P450 family 2 subfamily J: CYP2J2.
  11H-14,15-EETA <=> 11,14,15-THETA. 11H-14,15-EETA + H2O <=> 11,14,15-THETA (R07045, EC 1.14.14.1). Catalysed by cytochrome P450 family 2 subfamily J: CYP2J2.
  19(S)-HETE <=> Arachidonate. Arachidonate + [Reduced NADPH---hemoprotein reductase] + Oxygen <=> 19(S)-HETE + [Oxidized NADPH---hemoprotein reductase] + H2O (R07046, EC 1.14.14.1, 1.14.14.80, 1.14.14.-). Catalysed by cytochrome P450 family 2 subfamily E1: CYP2E1 (105471354); cytochrome P450 family 2 subfamily J: CYP2J2; long-chain fatty acid omega-monooxygenase: CYP2U1; long-chain fatty acid omega-monooxygenase: 105494979; cytochrome P450 family 4 subfamily F8: CYP4F8 (105494632).
  9(10)-EpOME <=> Linoleate. Linoleate + Oxygen + NADPH + H+ <=> 9(10)-EpOME + NADP+ + H2O (R07055, EC 1.14.14.1, 1.14.14.-). Catalysed by cytochrome P450 family 1 subfamily A2: CYP1A2; cytochrome P450 family 2 subfamily C: 105470210; cytochrome P450 family 2 subfamily E1: CYP2E1; cytochrome P450 family 2 subfamily J: CYP2J2; cytochrome P450 family 3 subfamily A4: CYP3A4; cytochrome P450 family 2 subfamily C8: CYP2C93, CYP2C8, 105481168; cytochrome P450 family 2 subfamily C9: CYP2C9, CYP2C19.
  12(13)-EpOME <=> Linoleate. Linoleate + Oxygen + NADPH + H+ <=> 12(13)-EpOME + NADP+ + H2O (R07056, EC 1.14.14.1, 1.14.14.-). Catalysed by cytochrome P450 family 1 subfamily A2: CYP1A2; cytochrome P450 family 2 subfamily C: 105470210; cytochrome P450 family 2 subfamily E1: CYP2E1; cytochrome P450 family 2 subfamily J: CYP2J2; cytochrome P450 family 3 subfamily A4: CYP3A4; cytochrome P450 family 2 subfamily C8: CYP2C93, CYP2C8, 105481168; cytochrome P450 family 2 subfamily C9: CYP2C9, CYP2C19.
  1-(1-Alkenyl)-sn-glycero-3-phosphoethanolamine <=> O-1-Alk-1-enyl-2-acyl-sn-glycero-3-phosphoethanolamine. O-1-Alk-1-enyl-2-acyl-sn-glycero-3-phosphoethanolamine + H2O <=> 1-(1-Alkenyl)-sn-glycero-3-phosphoethanolamine + Carboxylate (R07379, EC 3.1.1.4). Catalysed by secretory phospholipase A2: PLA2G12B, PLA2G10, PLA2G2C, PLA2G2F, PLA2G2D, PLA2G5, PLA2G2A, PLA2G2E, PLA2G12A, PLA2G3, PLA2G1B; phospholipase B1, membrane-associated: PLB1; cytosolic phospholipase A2: PLA2G4C, PLA2G4A, PLA2G4F, PLA2G4D, PLA2G4E, PLA2G4B; calcium-independent phospholipase A2: PLA2G6; HRAS-like suppressor 3: PLAAT2, PLAAT3.
  1-(1-Alkenyl)-sn-glycero-3-phosphoethanolamine <=> 1-(1-Alkenyl)-sn-glycerol. 1-(1-Alkenyl)-sn-glycero-3-phosphoethanolamine + H2O <=> 1-(1-Alkenyl)-sn-glycerol + Ethanolamine phosphate (R07380, EC 3.1.4.-). Catalysed by ectonucleotide pyrophosphatase/phosphodiesterase family member 6: ENPP6 (105466586).
  1-(1-Alkenyl)-sn-glycero-3-phosphoethanolamine <=> 1-(1-Alkenyl)-sn-glycero-3-phosphate. 1-(1-Alkenyl)-sn-glycero-3-phosphoethanolamine + H2O <=> 1-(1-Alkenyl)-sn-glycero-3-phosphate + Ethanolamine (R07388, EC 3.1.4.39). Catalysed by ectonucleotide pyrophosphatase/phosphodiesterase family member 2: ENPP2 (105468526); lysophospholipase D: GDPD1 (105476837), GDPD3 (105482881).
  (R)-Lipoate <=> Lipoyl-AMP. ATP + (R)-Lipoate <=> Diphosphate + Lipoyl-AMP (R07770, EC 6.3.1.20). Catalysed by medium-chain acyl-CoA ligase / lipoate-activating enzyme: ACSM1.
  4-Fluoromuconolactone <=> 2-Maleylacetate. 4-Fluoromuconolactone + H2O <=> 2-Maleylacetate + Hydrofluoric acid (R08121, EC 3.1.1.45). Catalysed by carboxymethylenebutenolidase: CMBL.
  9-cis-Retinol <=> 9-cis-Retinal. 9-cis-Retinol + NAD+ <=> 9-cis-Retinal + NADH + H+ (R08382, EC 1.1.1.315). Catalysed by 11-cis-retinol dehydrogenase / 3alpha-hydroxysteroid dehydrogenase: RDH5.
  9-cis-Retinal <=> 9-cis-Retinoic acid. 9-cis-Retinal + Oxygen + H2O <=> 9-cis-Retinoic acid + Hydrogen peroxide (R08384, EC 1.2.3.1). Catalysed by aldehyde oxidase: 105468120, 105468125, 105468286.
  9-cis-Retinal <=> 9-cis-Retinoic acid. 9-cis-Retinal + NAD+ + H2O <=> 9-cis-Retinoic acid + NADH + H+ (R08385, EC 1.2.1.36). Catalysed by retinal dehydrogenase: ALDH1A2, ALDH1A1, ALDH1A3.
  9-cis-Retinol <=> 9-cis-Retinal. 9-cis-Retinol + NADP+ <=> 9-cis-Retinal + NADPH + H+ (R08383, EC 1.1.1.-). Catalysed by retinol dehydrogenase 11: RDH11; retinol dehydrogenase 12: RDH12.
  5alpha-Pregnane-3,20-dione <=> Allopregnanolone. 5alpha-Pregnane-3,20-dione + NADPH + H+ <=> Allopregnanolone + NADP+ (R08957, EC 1.1.1.213). Catalysed by aldo-keto reductase family 1 member C3: 105490778, 105490780, 105490783, 105494391, 112428206.
  Allopregnanolone <=> 5alpha-Pregnane-3alpha,17alpha-diol-20-one. Allopregnanolone + [Reduced NADPH---hemoprotein reductase] + Oxygen <=> 5alpha-Pregnane-3alpha,17alpha-diol-20-one + [Oxidized NADPH---hemoprotein reductase] + H2O (R13213, EC 1.14.14.19). Catalysed by steroid 17alpha-monooxygenase / 17alpha-hydroxyprogesterone deacetylase: CYP17A1.
  5alpha-Pregnan-20alpha-ol-3-one <=> 5alpha-Pregnane-3alpha,20alpha-diol. 5alpha-Pregnan-20alpha-ol-3-one + NADPH + H+ <=> 5alpha-Pregnane-3alpha,20alpha-diol + NADP+ (R08960, EC 1.1.1.213). Catalysed by aldo-keto reductase family 1 member C3: 105490778, 105490780, 105490783, 105494391, 112428206.
  5alpha-Pregnane-3alpha,20alpha-diol <=> Allopregnanolone. 5alpha-Pregnane-3alpha,20alpha-diol + NADP+ <=> Allopregnanolone + NADPH + H+ (R08959, EC 1.1.1.149). Catalysed by 20alpha/3alpha-hydroxysteroid dehydrogenase / dihydrodiol dehydrogenase: 105490781, 105490782.
  N-Acetyl-D-galactosamine <=> N-Acetyl-alpha-D-galactosamine 1-phosphate. N-Acetyl-D-galactosamine + ATP <=> N-Acetyl-alpha-D-galactosamine 1-phosphate + ADP (R08967, EC 2.7.1.157). Catalysed by N-acetylgalactosamine kinase: GALK2 (105490574).
  Links Long-chain acyl-CoA and CoA. Long-chain acyl-CoA + H2O <=> Long-chain fatty acid + CoA (R09450, EC 3.1.2.2). Catalysed by acyl-coenzyme A thioesterase 1/2/4: ACOT4; acyl-coenzyme A thioesterase THEM4: THEM4 (105497868); acyl-coenzyme A thioesterase 7: ACOT7, 105487726; acyl-coenzyme A thioesterase THEM5: THEM5 (105497865); acyl-coenzyme A thioesterase MBLAC2: MBLAC2 (105491938).
  Prostaglandin F2alpha <=> Prostaglandin H2. Thioredoxin + Prostaglandin H2 <=> Thioredoxin disulfide + Prostaglandin F2alpha (R09506, EC 1.11.1.20). Catalysed by prostamide/prostaglandin F2alpha synthase: PRXL2B (105496693).
  FADH2 <=> FAD. FAD + NADPH + H+ <=> FADH2 + NADP+ (R09520, EC 1.5.1.30). Catalysed by biliverdin reductase / flavin reductase: BLVRB.
